# Cardiolipin Biosynthesis CL(20:4(5Z,8Z,11Z,14Z)/22:6(4Z,7Z,10Z,13Z,16Z,19Z)/22:5(7Z,10Z,13Z,16Z,19Z)/22:6(4Z,7Z,10Z,13Z,16Z,19Z)) (SMP0095270, PW096291)

Organism: Rattus norvegicus
Category: Metabolic

## Description
Cardiolipin (CL) is an important component of the inner mitochondrial membrane where it constitutes about 20% of the total lipid composition. It is essential for the optimal function of numerous enzymes that are involved in mitochondrial energy metabolism (Wikipedia). Cardiolipin biosynthesis occurs mainly in the mitochondria, but there also exists an alternative synthesis route for CDP-diacylglycerol that takes place in the endoplasmic reticulum. This second route may supplement this pathway. All membrane-localized enzymes are coloured dark green in the image. First, dihydroxyacetone phosphate (or glycerone phosphate) from glycolysis is used by the cytosolic enzyme glycerol-3-phosphate dehydrogenase [NAD(+)] to synthesize sn-glycerol 3-phosphate. Second, the mitochondrial outer membrane enzyme glycerol-3-phosphate acyltransferase esterifies an acyl-group to the sn-1 position of sn-glycerol 3-phosphate to form 1-acyl-sn-glycerol 3-phosphate (lysophosphatidic acid or LPA). Third, the enzyme 1-acyl-sn-glycerol-3-phosphate acyltransferase converts LPA into phosphatidic acid (PA or 1,2-diacyl-sn-glycerol 3-phosphate) by esterifying an acyl-group to the sn-2 position of the glycerol backbone. PA is then transferred to the inner mitochondrial membrane to continue cardiolipin synthesis. Fourth, magnesium-dependent phosphatidate cytidylyltransferase catalyzes the conversion of PA into CDP-diacylglycerol. Fifth, CDP-diacylglycerol--glycerol-3-phosphate 3-phosphatidyltransferase synthesizes phosphatidylglycerophosphate (PGP). Sixth, phosphatidylglycerophosphatase and protein-tyrosine phosphatase dephosphorylates PGP to form phosphatidylglycerol (PG). Last, cardiolipin synthase catalyzes the synthesis of cardiolipin by transferring a phosphatidyl group from a second CDP-diacylglycerol to PG. It requires a divalent metal cation cofactor.

## Reactions
1. NADH + Dihydroxyacetone phosphate + Hydrogen Ion => NAD + Glycerol 3-phosphate; enzyme: Glycerol-3-phosphate dehydrogenase [NAD(+)], cytoplasmic (Gpd1l)
2. Arachidonyl-CoA + Glycerol 3-phosphate => Coenzyme A + LPA(20:4(5Z,8Z,11Z,14Z)/0:0); enzyme: Glycerol-3-phosphate acyltransferase 2, mitochondrial (Gpat2)
3. Docosahexaenoyl-CoA + LPA(20:4(5Z,8Z,11Z,14Z)/0:0) => Coenzyme A + PA(20:4(5Z,8Z,11Z,14Z)/22:6(4Z,7Z,10Z,13Z,16Z,19Z)); enzyme: 1-acylglycerol-3-phosphate O-acyltransferase 1
4. Transport: PA(20:4(5Z,8Z,11Z,14Z)/22:6(4Z,7Z,10Z,13Z,16Z,19Z)) [Mitochondrial Outer Membrane] => PA(20:4(5Z,8Z,11Z,14Z)/22:6(4Z,7Z,10Z,13Z,16Z,19Z)) [Mitochondrial Inner Membrane]
5. Cytidine triphosphate + PA(20:4(5Z,8Z,11Z,14Z)/22:6(4Z,7Z,10Z,13Z,16Z,19Z)) => CDP-DG(20:4(5Z,8Z,11Z,14Z)/22:6(4Z,7Z,10Z,13Z,16Z,19Z)) + Pyrophosphate; enzyme: Phosphatidate cytidylyltransferase (Cds2); EC 2.7.7.41
6. CDP-DG(20:4(5Z,8Z,11Z,14Z)/22:6(4Z,7Z,10Z,13Z,16Z,19Z)) + Glycerol 3-phosphate => PGP(20:4(5Z,8Z,11Z,14Z)/22:6(4Z,7Z,10Z,13Z,16Z,19Z)) + Cytidine monophosphate; enzyme: CDP-diacylglycerol--glycerol-3-phosphate 3-phosphatidyltransferase (Pgs1); EC 2.7.8.5
7. PGP(20:4(5Z,8Z,11Z,14Z)/22:6(4Z,7Z,10Z,13Z,16Z,19Z)) + Water => PG(20:4(5Z,8Z,11Z,14Z)/22:6(4Z,7Z,10Z,13Z,16Z,19Z)) + Phosphate; enzyme: Phosphatidylglycerophosphatase and protein-tyrosine phosphatase 1 (Ptpmt1)
8. PG(20:4(5Z,8Z,11Z,14Z)/22:6(4Z,7Z,10Z,13Z,16Z,19Z)) + CDP-DG(22:5(7Z,10Z,13Z,16Z,19Z)/22:6(4Z,7Z,10Z,13Z,16Z,19Z)) => Cytidine monophosphate + CL(20:4(5Z,8Z,11Z,14Z)/22:6(4Z,7Z,10Z,13Z,16Z,19Z)/22:5(7Z,10Z,13Z,16Z,19Z)/22:6(4Z,7Z,10Z,13Z,16Z,19Z)); enzyme: Cardiolipin synthase (CMP-forming) (Crls1)

## Linked pathways
Glycolysis via Dihydroxyacetone phosphate

## Proteins
Phosphatidate cytidylyltransferase (Cds2, G3V8W2); Phosphatidylglycerophosphatase and protein-tyrosine phosphatase 1 (Ptpmt1, G3V7B6); CDP-diacylglycerol--glycerol-3-phosphate 3-phosphatidyltransferase (Pgs1, D4A5W8); Cardiolipin synthase (CMP-forming) (Crls1, Q5U2V5); Glycerol-3-phosphate dehydrogenase [NAD(+)] (Gpd1l, D3ZAP9); Glycerol-3-phosphate acyltransferase 2, mitochondrial (Gpat2, D3ZI76); 1-acylglycerol-3-phosphate O-acyltransferase 1

## Metabolites
Arachidonyl-CoA; CDP-DG(20:4(5Z,8Z,11Z,14Z)/22:6(4Z,7Z,10Z,13Z,16Z,19Z)); CDP-DG(22:5(7Z,10Z,13Z,16Z,19Z)/22:6(4Z,7Z,10Z,13Z,16Z,19Z)); CL(20:4(5Z,8Z,11Z,14Z)/22:6(4Z,7Z,10Z,13Z,16Z,19Z)/22:5(7Z,10Z,13Z,16Z,19Z)/22:6(4Z,7Z,10Z,13Z,16Z,19Z)); Coenzyme A; Cytidine monophosphate; Cytidine triphosphate; Dihydroxyacetone phosphate; Docosahexaenoyl-CoA; Glycerol 3-phosphate; Hydrogen Ion; LPA(20:4(5Z,8Z,11Z,14Z)/0:0); NAD; NADH; PA(20:4(5Z,8Z,11Z,14Z)/22:6(4Z,7Z,10Z,13Z,16Z,19Z)); PG(20:4(5Z,8Z,11Z,14Z)/22:6(4Z,7Z,10Z,13Z,16Z,19Z)); PGP(20:4(5Z,8Z,11Z,14Z)/22:6(4Z,7Z,10Z,13Z,16Z,19Z)); Phosphate; Pyrophosphate; Water